Galactose metabolism in Coxiella burnetii
Subsystem of 777.26 (emmamglass/PATHGENN), a genome-scale metabolic model of Coxiella burnetii. It holds 6 reactions and 4 genes.
The model file names no subsystems; reactions are grouped by the subsystem or pathway that their identifiers have in BiGG, VMH, KEGG or MetaCyc, so a group may be only a fragment of its pathway.
Gene identifiers with a prefix, such as cbu:CBU_1273, appear to be sequence matches in KEGG and can belong to other species.

1. ATP:D-tagatose-6-phosphate 1-phosphotransferase (rxn33087_c), EC 2.7.1.11, 2.7.1.144, 2.7.1.56
   D-Tagatose 6-phosphate + ATP ⇌ D-Tagatose 1,6-biphosphate + ADP + H+  (cytosol)
   Genes: cbu:CBU_1273 or cbu:CBU_0341

2. CTP:D-Tagatose 6-phosphate 1-phosphotransferase (rxn32803_c), EC 2.7.1.11
   CTP + D-Tagatose 6-phosphate ⇌ H+ + CDP + D-Tagatose 1,6-biphosphate  (cytosol)
   Genes: cbu:CBU_0341

3. ITP:D-Tagatose 6-phosphate 1-phosphotransferase (rxn32571_c), EC 2.7.1.11
   ITP + D-Tagatose 6-phosphate ⇌ H+ + IDP + D-Tagatose 1,6-biphosphate  (cytosol)
   Genes: cbu:CBU_0341

4. UTP:D-Tagatose 6-phosphate 1-phosphotransferase (rxn32492_c), EC 2.7.1.11
   UTP + D-Tagatose 6-phosphate ⇌ UDP + H+ + D-Tagatose 1,6-biphosphate  (cytosol)
   Genes: cbu:CBU_0341

5. 4-epimerase (rxn38829_c), EC 5.1.3.2
   UDP-glucose ⇌ UDP-galactose  (cytosol)
   Genes: cbs:COXBURSA331_A1121

6. UDP-D-galactopyranose furanomutase (rxn00358_c), EC 5.4.99.9
   UDP-galactose ⇌ UDP-D-galacto-1,4-furanose  (cytosol)
   Genes: zmm:Zmob_0545

Genes: cbu:CBU_1273, cbu:CBU_0341, cbs:COXBURSA331_A1121, zmm:Zmob_0545